Alanine, aspartate and glutamate metabolism in Sulfolobus islandicus (strain Y.N.15.51 / Yellowstone #2)
Subsystem of Path2Models BMID000000142016, a genome-scale metabolic model of Sulfolobus islandicus (strain Y.N.15.51 / Yellowstone #2). It holds 23 reactions and 40 genes.
The model assigns no subsystems; reactions are grouped by the KEGG pathway of their KEGG reaction, so a group may be only a fragment of its pathway. Arrows are two-way because the pipeline did not curate directions.

1. 5-phosphoribosylamine:diphosphate phospho-alpha-D-ribosyltransferase (glutamate-amidating) (MNXR55597_i), EC 2.4.2.14
   H2O + L-glutamine zwitterion + 5-phosphoribosyl diphosphate <-> diphosphate(3-) + 5-phosphonato-D-ribosylaminium(1-) + L-glutamate  (intracellular)
   Genes: purF or YN1551_RS06480 or MetaCyc_GHVO_1376_MONOMER or MetaCyc_GHVO_1377_MONOMER
   KEGG R01072

2. hydrogen-carbonate:L-glutamine amido-ligase (ADP-forming, carbamate-phosphorylating) (MNXR33037_i), EC 6.3.5.5
   H2O + 2 ATP + L-glutamine zwitterion + bicarbonate <-> 2 H(+) + carbamoyl phosphate(2-) + 2 ADP + L-glutamate + phosphate  (intracellular)
   Genes: carA or carB or MetaCyc_GHVO_1384_MONOMER or MetaCyc_GHVO_1385_MONOMER or MetaCyc_GHVO_2961_MONOMER
   KEGG R00575

3. carbamoyl-phosphate:L-aspartate carbamoyltransferase (MNXR856_i), EC 2.1.3.2
   H(+) + N-carbamoyl-L-aspartate(2-) + phosphate <-> carbamoyl phosphate(2-) + L-aspartate(1-)  (intracellular)
   Genes: pyrI or pyrB or MetaCyc_GHVO_1359_MONOMER or MetaCyc_GHVO_1360_MONOMER
   KEGG R01397

4. IMP:L-aspartate ligase (GDP-forming) (MNXR54990_i), EC 6.3.4.4
   H(+) + IMP(2-) + L-aspartate(1-) + GTP <-> 2 H(+) + GDP(2-) + N(6)-(1,2-dicarboxylatoethyl)-AMP(4-) + phosphate  (intracellular)
   Genes: YN1551_RS04595 or MetaCyc_GHVO_979_MONOMER
   KEGG R01135

5. N6-(1,2-dicarboxyethyl)AMP AMP-lyase (fumarate-forming) (MNXR514_i), EC 4.3.2.2
   AMP + fumarate(2-) <-> N(6)-(1,2-dicarboxylatoethyl)-AMP(4-)  (intracellular)
   Genes: purB or MetaCyc_GHVO_976_MONOMER
   KEGG R01083

6. L-Aspartic acid:oxygen oxidoreductase (deaminating) (MNXR863_i), EC 1.4.3.15, 1.4.3.16, 1.4.3.2
   H2O + dioxygen + L-aspartate(1-) <-> NH4(+) + hydrogen peroxide + oxaloacetate  (intracellular)
   Genes: YN1551_RS07995
   KEGG R00357

7. L-glutamate:NAD+ oxidoreductase (deaminating) (MNXR32818_i), EC 1.4.1.2, 1.4.1.3, 1.4.1.4
   H2O + NAD(+) + L-glutamate <-> H(+) + NADH(2-) + NH4(+) + 2-oxoglutarate  (intracellular)
   Genes: YN1551_RS09165 or YN1551_RS11925 or YN1551_RS07500
   KEGG R00243

8. L-Aspartate:2-oxoglutarate aminotransferase (MNXR32641_i), EC 2.6.1.1
   oxaloacetate + L-glutamate <-> 2-oxoglutarate + L-aspartate(1-)  (intracellular)
   Genes: YN1551_RS07500 or MetaCyc_GHVO_1596_MONOMER
   KEGG R00355

9. L-Glutamate:NADP+ oxidoreductase (deaminating) (MNXR33333_i), EC 1.4.1.13, 1.4.1.2, 1.4.1.3, 1.4.1.4
   H2O + NADP(+) + L-glutamate <-> H(+) + NH4(+) + 2-oxoglutarate + NADPH  (intracellular)
   Genes: YN1551_RS09165 or YN1551_RS11925 or YN1551_RS07500 or MetaCyc_GHVO_1423_MONOMER
   KEGG R00248

10. L-glutamate:NAD+ oxidoreductase (transaminating) (MNXR31608_i), EC 1.4.1.14
   H(+) + NADH(2-) + 2-oxoglutarate + L-glutamine zwitterion <-> NAD(+) + 2 L-glutamate  (intracellular)
   Genes: YN1551_RS07500 or YN1551_RS09165 or YN1551_RS11925
   KEGG R00093

11. L-Glutamate:ammonia ligase (ADP-forming) (MNXR32767_i), EC 6.3.1.2
   H(+) + L-glutamine zwitterion + ADP + phosphate <-> NH4(+) + ATP + L-glutamate  (intracellular)
   Genes: glnA or YN1551_RS13605 or YN1551_RS14945 or MetaCyc_GHVO_1109_MONOMER or MetaCyc_GHVO_2938_MONOMER or MetaCyc_GHVO_3217_MONOMER
   KEGG R00253

12. (S)-1-pyrroline-5-carboxylate:NAD+ oxidoreductase (MNXR32068_i), EC 1.5.1.-, 1.5.1.12
   2 H2O + (S)-1-pyrroline-5-carboxylate + NAD(+) <-> H(+) + NADH(2-) + L-glutamate  (intracellular)
   Genes: YN1551_RS12630
   KEGG R00707

13. (S)-1-pyrroline-5-carboxylate:NADP+ oxidoreductase (MNXR32829_i), EC 1.5.1.12
   2 H2O + (S)-1-pyrroline-5-carboxylate + NADP(+) <-> H(+) + NADPH + L-glutamate  (intracellular)
   Genes: YN1551_RS12630
   KEGG R00708

14. L-glutamine:D-fructose-6-phosphate isomerase (deaminating) (MNXR37162_i), EC 2.6.1.16
   L-glutamine zwitterion + beta-D-fructofuranose 6-phosphate(2-) <-> 2-ammonio-2-deoxy-D-glucopyranose 6-phosphate(1-) + L-glutamate  (intracellular)
   Genes: glmS or glmS or cobB or MetaCyc_GHVO_1123_MONOMER
   KEGG R00768

15. L-Glutamine amidohydrolase (MNXR32746_i), EC 1.4.1.13, 1.4.7.1, 3.5.1.2, 3.5.1.38, 4.3.3.6, 6.3.5.4, 6.3.5.5
   H2O + L-glutamine zwitterion <-> NH4(+) + L-glutamate  (intracellular)
   Genes: glnA or YN1551_RS13605 or YN1551_RS14945 or MetaCyc_GHVO_1319_MONOMER or MetaCyc_GHVO_1384_MONOMER or MetaCyc_GHVO_1385_MONOMER or MetaCyc_GHVO_2961_MONOMER or MetaCyc_GHVO_1423_MONOMER
   KEGG R00256

16. L-Glutamate:NADP+ oxidoreductase (transaminating) (MNXR31609_i), EC 1.4.1.13
   H(+) + 2-oxoglutarate + L-glutamine zwitterion + NADPH <-> NADP(+) + 2 L-glutamate  (intracellular)
   Genes: YN1551_RS07500 or YN1551_RS09165 or YN1551_RS11925 or MetaCyc_GHVO_1423_MONOMER
   KEGG R00114

17. L-Alanine:2-oxoglutarate aminotransferase (MNXR32635_i), EC 2.6.1.2
   pyruvate + L-glutamate <-> 2-oxoglutarate + L-alanine zwitterion  (intracellular)
   Genes: YN1551_RS07500
   KEGG R00258

18. 4-aminobutanoate:2-oxoglutarate aminotransferase (MNXR30569_i), EC 2.6.1.19
   4-oxobutanoate + L-glutamate <-> 4-aminobutanoate + 2-oxoglutarate  (intracellular)
   Genes: MetaCyc_GHVO_653_MONOMER
   KEGG R01648

19. Succinate-semialdehyde:NADP+ oxidoreductase (MNXR4910_i), EC 1.2.1.16, 1.2.1.79
   2 H(+) + succinate(2-) + NADPH <-> 4-oxobutanoate + H2O + NADP(+)  (intracellular)
   Genes: YN1551_RS10255
   KEGG R00714

20. Succinate-semialdehyde:NAD+ oxidoreductase (MNXR4909_i), EC 1.2.1.16, 1.2.1.24
   2 H(+) + NADH(2-) + succinate(2-) <-> 4-oxobutanoate + H2O + NAD(+)  (intracellular)
   Genes: YN1551_RS10255
   KEGG R00713

21. Carbon-dioxide:ammonia ligase (ADP-forming,carbamate-phosphorylating) (MNXR6370_i), EC 6.3.4.16
   3 H(+) + carbamoyl phosphate(2-) + 2 ADP + phosphate <-> CO(2) + NH4(+) + H2O + 2 ATP  (intracellular)
   Genes: MetaCyc_GHVO_1384_MONOMER or MetaCyc_GHVO_1385_MONOMER
   KEGG R00149

22. L-Citrulline:L-aspartate ligase (AMP-forming) (MNXR783_i), EC 6.3.4.5
   H(+) + diphosphate(3-) + AMP + (N(omega)-L-arginino)succinate(1-) <-> L-citrulline zwitterion + ATP + L-aspartate(1-)  (intracellular)
   Genes: YN1551_RS06505 or MetaCyc_GHVO_1382_MONOMER
   KEGG R01954

23. 2-(Nomega-L-arginino)succinate arginine-lyase (fumarate-forming) (MNXR782_i), EC 4.3.2.1
   L-argininium(1+) + fumarate(2-) <-> (N(omega)-L-arginino)succinate(1-)  (intracellular)
   Genes: argH or MetaCyc_GHVO_1383_MONOMER
   KEGG R01086

Genes: purF, YN1551_RS06480, MetaCyc_GHVO_1376_MONOMER, MetaCyc_GHVO_1377_MONOMER, purB, MetaCyc_GHVO_976_MONOMER, YN1551_RS04595, MetaCyc_GHVO_979_MONOMER, carA, carB, MetaCyc_GHVO_1384_MONOMER, MetaCyc_GHVO_1385_MONOMER, MetaCyc_GHVO_2961_MONOMER, pyrI, pyrB, MetaCyc_GHVO_1359_MONOMER, MetaCyc_GHVO_1360_MONOMER, YN1551_RS07995, YN1551_RS07500, MetaCyc_GHVO_1596_MONOMER, YN1551_RS06505, MetaCyc_GHVO_1382_MONOMER, argH, MetaCyc_GHVO_1383_MONOMER, YN1551_RS10255, YN1551_RS09165, YN1551_RS11925, MetaCyc_GHVO_1423_MONOMER, glnA, YN1551_RS13605, YN1551_RS14945, MetaCyc_GHVO_1109_MONOMER, MetaCyc_GHVO_2938_MONOMER, MetaCyc_GHVO_3217_MONOMER, YN1551_RS12630, glmS, cobB, MetaCyc_GHVO_1123_MONOMER, MetaCyc_GHVO_1319_MONOMER, MetaCyc_GHVO_653_MONOMER